Cardiolipin Biosynthesis CL(16:0/18:1(9Z)/14:0/18:1(9Z)) (SMP0675233)

Organism: Pseudomonas aeruginosa (strain UCBPP-PA14)
Category: Metabolite Pathway / Metabolic
Propagated by homology from SMP0641435

Description:
Phospholipids are membrane components in E. coli. The major phospholipids of E. coli are phosphatidylethanolamine, phosphatidylglycerol, and cardiolipin. All phospholipids contain sn-glycerol-3-phosphate esterified with fatty acids at the sn-1 and sn-2 positions. The reaction starts from a glycerone phosphate (dihydroxyacetone phosphate) produced in glycolysis. The glycerone phosphate is transformed into an sn-glycerol 3-phosphate (glycerol 3 phosphate) by NADPH-driven glycerol-3-phosphate dehydrogenase. sn-Glycerol 3-phosphate is transformed to a 1-acyl-sn-glycerol 3-phosphate (lysophosphatidic acid). This can be achieved by an sn-glycerol-3-phosphate acyltransferase that interacts either with a long-chain acyl-CoA or with an acyl-[acp]. The 1-acyl-sn-glycerol 3-phosphate is transformed into a 1,2-diacyl-sn-glycerol 3-phosphate (phosphatidic acid) through a 1-acylglycerol-3-phosphate O-acyltransferase. This compound is then converted into a CPD-diacylglycerol through a CTP phosphatidate cytididyltransferase. CPD-diacylglycerol can be transformed either into an L-1-phosphatidylserine or an L-1-phosphatidylglycerol-phosphate through a phosphatidylserine synthase or a phosphatidylglycerophosphate synthase, respectively. The L-1-phosphatidylserine transforms into L-1-phosphatidylethanolamine through a phosphatidylserine decarboxylase. On the other hand, L-1-phosphatidylglycerol-phosphate gets transformed into an L-1-phosphatidyl-glycerol through a phosphatidylglycerophosphatase. These 2 products combine to produce a cardiolipin and an ethanolamine. The L-1 phosphatidyl-glycerol can also interact with cardiolipin synthase resulting in a glycerol and a cardiolipin.